Biosynthesis of amino acids in an organism that the file does not name (part 2 of 2)
Subsystem of ecModel (Yeast-Species-GEMs, ec_yHMPu5000034710_Kluyveromyces_dobzhanskii_GEM), a genome-scale metabolic model of an organism that the file does not name. It holds 233 reactions and 102 genes.

reaction | equation | compartment | EC | gene rule | PMID
r_0208: argininosuccinate synthase | ATP + L-aspartate + L-citrulline -> (N(omega)-L-arginino)succinic acid + AMP + diphosphate + H+ | cytoplasm | 6.3.4.5 | A0A0A8L1U7_9SACH | -
r_0207: argininosuccinate lyase | (N(omega)-L-arginino)succinic acid -> fumarate + L-arginine | cytoplasm | 4.3.2.1 | A0A0A8L0W7_9SACH or A0A0A8KYZ9_9SACH | -
r_0207_REV: argininosuccinate lyase (reversible) | fumarate + L-arginine -> (N(omega)-L-arginino)succinic acid | cytoplasm | 4.3.2.1 | A0A0A8L0W7_9SACH or A0A0A8KYZ9_9SACH | -
r_0208_REV: argininosuccinate synthase (reversible) | (N(omega)-L-arginino)succinic acid + AMP + diphosphate + H+ -> ATP + L-aspartate + L-citrulline | cytoplasm | 6.3.4.5 | A0A0A8L1U7_9SACH | -
r_0215No1: aspartate kinase (No1) | ATP + L-aspartate + 1.2237e-06 prot_A0A0A8LDV9 -> 4-phospho-L-aspartate + ADP | cytoplasm | - | A0A0A8LDV9_9SACH | -
r_0219: aspartate-semialdehyde dehydrogenase | 4-phospho-L-aspartate + H+ + NADPH -> L-aspartate 4-semialdehyde + NADP(+) + phosphate | cytoplasm | 1.2.1.11 | A0A0A8L517_9SACH | -
r_0546No1: homoserine dehydrogenase (NADH) (No1) | H+ + L-aspartate 4-semialdehyde + NADH + 1.2302e-05 prot_A0A0A8L236 -> L-homoserine + NAD | cytoplasm | - | A0A0A8L236_9SACH | -
r_0548: homoserine kinase | ATP + L-homoserine -> ADP + H+ + O-phospho-L-homoserine | cytoplasm | 2.7.1.39 | A0A0A8L6N4_9SACH | -
r_1041: threonine synthase | H2O + O-phospho-L-homoserine -> L-threonine + phosphate | cytoplasm | 4.2.3.1 | A0A0A8L2L0_9SACH | -
r_0692: L-threonine deaminase | L-threonine -> 2-oxobutanoate + ammonium | cytoplasm | 4.3.1.17, 4.3.1.19 | A0A0A8L363_9SACH or A0A0A8L7R4_9SACH | -
r_1040: threonine aldolase | L-threonine -> acetaldehyde + L-glycine | cytoplasm | 4.1.2.48 | A0A0A8KZ23_9SACH | -
r_0547No1: homoserine dehydrogenase (NADP) (No1) | H+ + L-aspartate 4-semialdehyde + NADPH + 1.2302e-05 prot_A0A0A8L236 -> L-homoserine + NADP(+) | cytoplasm | - | A0A0A8L236_9SACH | -
r_0206No1: arginase (No1) | H2O + L-arginine + 5.1728e-07 prot_A0A0A8LAL4 -> ornithine + urea | cytoplasm | - | A0A0A8LAL4_9SACH | -
r_0816: ornithine carbamoyltransferase | carbamoyl phosphate + ornithine -> H+ + L-citrulline + phosphate | cytoplasm | 2.1.3.3 | A0A0A8LD30_9SACH | -
r_0216_REVNo2: aspartate transaminase (reversible) (No2) | 4.8393e-07 prot_A0A0A8LCR1 + pmet_r_0216_REV -> 2-oxoglutarate + L-aspartate | cytoplasm | - | A0A0A8LCR1_9SACH | -
r_0502_REVNo2: glycine hydroxymethyltransferase (reversible) (No2) | 1.7581e-05 prot_A0A0A8LC16 + pmet_r_0502_REV -> L-serine + THF | cytoplasm | - | A0A0A8LC16_9SACH | -
r_0502No2: glycine hydroxymethyltransferase (No2) | pmet_r_0502 + 1.8519e-05 prot_A0A0A8LC16 -> 5,10-methylenetetrahydrofolate + H2O + L-glycine | cytoplasm | - | A0A0A8LC16_9SACH | -
r_0543: homocitrate synthase | 2-oxoglutarate + acetyl-CoA + H2O -> CoA + H+ + homocitrate | nucleus | 2.3.3.14 | A0A0A8LBH2_9SACH or A0A0A8LBH2_9SACH | -
r_0675: L-allo-threonine aldolase | L-allothreonine -> acetaldehyde + L-glycine | cytoplasm | 4.1.2.48 | A0A0A8KZ23_9SACH | -
r_0812: O-acetylhomoserine (thiol)-lyase | methanethiol + O-acetyl-L-homoserine -> acetate + H+ + L-methionine | cytoplasm | 2.5.1.47, 2.5.1.49 | A0A0A8L4C0_9SACH | -
r_0813: O-acetylhomoserine (thiol)-lyase | hydrogen sulfide + O-acetyl-L-homoserine -> acetate + H+ + L-homocysteine | cytoplasm | 2.5.1.47, 2.5.1.49 | A0A0A8L4C0_9SACH | -
r_0020No1: 2-deoxy-D-arabino-heptulosonate 7-phosphate synthetase (No1) | D-erythrose 4-phosphate [mitochondrion] + H2O [mitochondrion] + phosphoenolpyruvate [mitochondrion] + 2.3742e-05 prot_A0A0A8LD49 [cytoplasm] -> 7-phospho-2-dehydro-3-deoxy-D-arabino-heptonic acid [mitochondrion] + phosphate [mitochondrion] | several | - | A0A0A8LD49_9SACH | -
r_0030No1: 2-oxo-4-methyl-3-carboxypentanoate decarboxylation (No1) | (2S)-2-isopropyl-3-oxosuccinate [mitochondrion] + H+ [mitochondrion] + 2.2474e-07 prot_A0A0A8L135 [cytoplasm] -> 4-methyl-2-oxopentanoate [mitochondrion] + CO2 [mitochondrion] | several | - | A0A0A8L135_9SACH | -
r_0700_REVNo1: leucine transaminase (reversible) (No1) | 4-methyl-2-oxopentanoate [mitochondrion] + L-glutamate [mitochondrion] + 2.584e-07 prot_A0A0A8L135 [cytoplasm] -> 2-oxoglutarate [mitochondrion] + L-leucine [mitochondrion] | several | - | A0A0A8L135_9SACH | -
r_0674: L-alanine transaminase | 2-oxoglutarate + L-alanine -> L-glutamate + pyruvate | mitochondrion | 2.6.1.2 | A0A0A8LB32_9SACH | -
r_0118: acteylornithine transaminase | 2-acetamido-5-oxopentanoate + L-glutamate -> 2-oxoglutarate + N(2)-acetyl-L-ornithine | mitochondrion | 2.6.1.11 | A0A0A8LA35_9SACH | -
r_1838: homocitrate synthase | 2-oxoglutarate + acetyl-CoA + H2O -> CoA + H+ + homocitrate | mitochondrion | 2.3.3.14 | A0A0A8LBH2_9SACH or A0A0A8LBH2_9SACH | -
r_0027No1: 2-methylcitrate dehydratase (No1) | homocitrate [mitochondrion] + 0.00011111 prot_A0A0A8L0H2 [cytoplasm] -> but-1-ene-1,2,4-tricarboxylic acid [mitochondrion] + H2O [mitochondrion] | several | - | A0A0A8L0H2_9SACH | -
arm_r_0542: homoacontinate hydratase (arm) | but-1-ene-1,2,4-tricarboxylic acid + H2O -> pmet_r_0542 | mitochondrion | - | A0A0A8L506_9SACH or A0A0A8L0H2_9SACH or A0A0A8L3X5_9SACH | -
r_0542No1: homoacontinate hydratase (No1) | 0.00037037 prot_A0A0A8L506 [cytoplasm] + pmet_r_0542 [mitochondrion] -> homoisocitrate [mitochondrion] | several | - | A0A0A8L506_9SACH | -
r_0545: homoisocitrate dehydrogenase | homoisocitrate + NAD -> 2-oxoadipic acid + CO2 + H+ + NADH | mitochondrion | 1.1.1.87 | A0A0A8L8Q1_9SACH | -
arm_r_0542_REV: homoacontinate hydratase (reversible) (arm) | homoisocitrate -> pmet_r_0542_REV | mitochondrion | - | A0A0A8L506_9SACH or A0A0A8L0H2_9SACH or A0A0A8L3X5_9SACH | -
r_0542_REVNo1: homoacontinate hydratase (reversible) (No1) | 1.382e-10 prot_A0A0A8L506 [cytoplasm] + pmet_r_0542_REV [mitochondrion] -> but-1-ene-1,2,4-tricarboxylic acid [mitochondrion] + H2O [mitochondrion] | several | - | A0A0A8L506_9SACH | -
r_0027_REVNo1: 2-methylcitrate dehydratase (reversible) (No1) | but-1-ene-1,2,4-tricarboxylic acid [mitochondrion] + H2O [mitochondrion] + 0.00011111 prot_A0A0A8L0H2 [cytoplasm] -> homocitrate [mitochondrion] | several | - | A0A0A8L0H2_9SACH | -
r_0542_REVNo2: homoacontinate hydratase (reversible) (No2) | 0.00011111 prot_A0A0A8L0H2 [cytoplasm] + pmet_r_0542_REV [mitochondrion] -> but-1-ene-1,2,4-tricarboxylic acid [mitochondrion] + H2O [mitochondrion] | several | - | A0A0A8L0H2_9SACH | -
r_0542_REVNo3: homoacontinate hydratase (reversible) (No3) | 1.382e-10 prot_A0A0A8L3X5 [cytoplasm] + pmet_r_0542_REV [mitochondrion] -> but-1-ene-1,2,4-tricarboxylic acid [mitochondrion] + H2O [mitochondrion] | several | - | A0A0A8L3X5_9SACH | -
r_0542No2: homoacontinate hydratase (No2) | 0.00011111 prot_A0A0A8L0H2 [cytoplasm] + pmet_r_0542 [mitochondrion] -> homoisocitrate [mitochondrion] | several | - | A0A0A8L0H2_9SACH | -
r_0542No3: homoacontinate hydratase (No3) | 0.00037037 prot_A0A0A8L3X5 [cytoplasm] + pmet_r_0542 [mitochondrion] -> homoisocitrate [mitochondrion] | several | - | A0A0A8L3X5_9SACH | -
r_0664No1: isoleucine transaminase (No1) | 2-oxoglutarate [mitochondrion] + L-isoleucine [mitochondrion] + 2.584e-07 prot_A0A0A8L135 [cytoplasm] -> (S)-3-methyl-2-oxopentanoate [mitochondrion] + L-glutamate [mitochondrion] | several | - | A0A0A8L135_9SACH | -
r_0664_REVNo1: isoleucine transaminase (reversible) (No1) | (S)-3-methyl-2-oxopentanoate [mitochondrion] + L-glutamate [mitochondrion] + 2.584e-07 prot_A0A0A8L135 [cytoplasm] -> 2-oxoglutarate [mitochondrion] + L-isoleucine [mitochondrion] | several | - | A0A0A8L135_9SACH | -
r_0682No1: L-erythro-4-hydroxyglutamate:2-oxoglutarate aminotransferase (No1) | 2-oxoglutarate [mitochondrion] + erythro-4-hydroxy-L-glutamic acid [mitochondrion] + 8.6266e-07 prot_A0A0A8LCR1 [cytoplasm] -> 4-hydroxy-2-oxoglutarate [mitochondrion] + L-glutamate [mitochondrion] | several | - | A0A0A8LCR1_9SACH | -
r_0674_REV: L-alanine transaminase (reversible) | L-glutamate + pyruvate -> 2-oxoglutarate + L-alanine | mitochondrion | 2.6.1.2 | A0A0A8LB32_9SACH | -
r_0700No1: leucine transaminase (No1) | 2-oxoglutarate [mitochondrion] + L-leucine [mitochondrion] + 3.0933e-07 prot_A0A0A8L135 [cytoplasm] -> 4-methyl-2-oxopentanoate [mitochondrion] + L-glutamate [mitochondrion] | several | - | A0A0A8L135_9SACH | -
r_0217No1: aspartate transaminase (No1) | L-glutamate [mitochondrion] + oxaloacetate [mitochondrion] + 4.8393e-07 prot_A0A0A8LCR1 [cytoplasm] -> 2-oxoglutarate [mitochondrion] + L-aspartate [mitochondrion] | several | - | A0A0A8LCR1_9SACH | -
r_1088No1: valine transaminase, mitochondiral (No1) | 2-oxoglutarate [mitochondrion] + L-valine [mitochondrion] + 2.2474e-07 prot_A0A0A8L135 [cytoplasm] -> 3-methyl-2-oxobutanoate [mitochondrion] + L-glutamate [mitochondrion] | several | - | A0A0A8L135_9SACH | -
r_0025: 2-isopropylmalate synthase | 3-methyl-2-oxobutanoate + acetyl-CoA + H2O -> 2-isopropylmalate + CoA + H+ | mitochondrion | 2.3.3.13 | A0A0A8L4C2_9SACH or A0A0A8LBX6_9SACH | -
r_1088_REVNo1: valine transaminase, mitochondiral (reversible) (No1) | 3-methyl-2-oxobutanoate [mitochondrion] + L-glutamate [mitochondrion] + 2.584e-07 prot_A0A0A8L135 [cytoplasm] -> 2-oxoglutarate [mitochondrion] + L-valine [mitochondrion] | several | - | A0A0A8L135_9SACH | -
arm_r_0761: N-acteylglutamate synthase (arm) | acetyl-CoA + L-glutamate -> pmet_r_0761 | mitochondrion | - | A0A0A8L5V0_9SACH or A0A0A8LDW0_9SACH | -
r_0761No1: N-acteylglutamate synthase (No1) | pmet_r_0761 [mitochondrion] + 1.1273e-06 prot_A0A0A8L5V0 [cytoplasm] -> CoA [mitochondrion] + H+ [mitochondrion] + N-acetyl-L-glutamate [mitochondrion] | several | - | A0A0A8L5V0_9SACH | -
r_0115: acetylglutamate kinase | ATP + N-acetyl-L-glutamate -> ADP + N-acetyl-L-gamma-glutamyl phosphate | mitochondrion | 1.2.1.38, 2.7.2.8 | A0A0A8L4A9_9SACH | -
r_0759: N-acetyl-g-glutamyl-phosphate reductase | H+ + N-acetyl-L-gamma-glutamyl phosphate + NADPH -> 2-acetamido-5-oxopentanoate + NADP(+) + phosphate | mitochondrion | 1.2.1.38, 2.7.2.8 | A0A0A8L4A9_9SACH | -
arm_r_2131: isocitrate dehydrogenase (arm) | isocitrate + NADP(+) -> pmet_r_2131 | mitochondrion | - | A0A0A8L1Q0_9SACH or A0A0A8LCA9_9SACH | -
r_2131No1: isocitrate dehydrogenase (No1) | 4.7646e-06 prot_A0A0A8L1Q0 [cytoplasm] + pmet_r_2131 [mitochondrion] -> 2-oxoglutarate [mitochondrion] + CO2 [mitochondrion] + NADPH [mitochondrion] | several | - | A0A0A8L1Q0_9SACH | -
r_2131No2: isocitrate dehydrogenase (No2) | 4.7646e-06 prot_A0A0A8LCA9 [cytoplasm] + pmet_r_2131 [mitochondrion] -> 2-oxoglutarate [mitochondrion] + CO2 [mitochondrion] + NADPH [mitochondrion] | several | - | A0A0A8LCA9_9SACH | -
arm_r_0761_REV: N-acteylglutamate synthase (reversible) (arm) | CoA + H+ + N-acetyl-L-glutamate -> pmet_r_0761_REV | mitochondrion | - | A0A0A8L5V0_9SACH or A0A0A8LDW0_9SACH | -
r_0761_REVNo1: N-acteylglutamate synthase (reversible) (No1) | 1.1273e-06 prot_A0A0A8L5V0 [cytoplasm] + pmet_r_0761_REV [mitochondrion] -> acetyl-CoA [mitochondrion] + L-glutamate [mitochondrion] | several | - | A0A0A8L5V0_9SACH | -
r_0300: citrate synthase | acetyl-CoA + H2O + oxaloacetate -> citrate + CoA + H+ | mitochondrion | 2.3.3.1 | A0A0A8L982_9SACH or A0A0A8L338_9SACH | -
arm_r_0302: citrate to cis-aconitate(3-) (arm) | citrate -> pmet_r_0302 | mitochondrion | - | A0A0A8L506_9SACH or A0A0A8L3X5_9SACH | -
r_0302No1: citrate to cis-aconitate(3-) (No1) | 1.382e-10 prot_A0A0A8L506 [cytoplasm] + pmet_r_0302 [mitochondrion] -> cis-aconitate [mitochondrion] + H2O [mitochondrion] | several | - | A0A0A8L506_9SACH | -
arm_r_0280: cis-aconitate(3-) to isocitrate (arm) | cis-aconitate + H2O -> pmet_r_0280 | mitochondrion | - | A0A0A8L506_9SACH or A0A0A8L3X5_9SACH | -
r_0280No1: cis-aconitate(3-) to isocitrate (No1) | pmet_r_0280 [mitochondrion] + 1.382e-10 prot_A0A0A8L506 [cytoplasm] -> isocitrate [mitochondrion] | several | - | A0A0A8L506_9SACH | -
r_0658: isocitrate dehydrogenase (NAD+) | isocitrate + NAD -> 2-oxoglutarate + CO2 + NADH | mitochondrion | 1.1.1.41 | A0A0A8LBA4_9SACH and A0A0A8L7Q3_9SACH | -
arm_r_0280_REV: cis-aconitate(3-) to isocitrate (reversible) (arm) | isocitrate -> pmet_r_0280_REV | mitochondrion | - | A0A0A8L506_9SACH or A0A0A8L3X5_9SACH | -
r_0280_REVNo1: cis-aconitate(3-) to isocitrate (reversible) (No1) | 1.382e-10 prot_A0A0A8L506 [cytoplasm] + pmet_r_0280_REV [mitochondrion] -> cis-aconitate [mitochondrion] + H2O [mitochondrion] | several | - | A0A0A8L506_9SACH | -
arm_r_0302_REV: citrate to cis-aconitate(3-) (reversible) (arm) | cis-aconitate + H2O -> pmet_r_0302_REV | mitochondrion | - | A0A0A8L506_9SACH or A0A0A8L3X5_9SACH | -
r_0302_REVNo1: citrate to cis-aconitate(3-) (reversible) (No1) | 1.382e-10 prot_A0A0A8L506 [cytoplasm] + pmet_r_0302_REV [mitochondrion] -> citrate [mitochondrion] | several | - | A0A0A8L506_9SACH | -
r_0302_REVNo2: citrate to cis-aconitate(3-) (reversible) (No2) | 1.382e-10 prot_A0A0A8L3X5 [cytoplasm] + pmet_r_0302_REV [mitochondrion] -> citrate [mitochondrion] | several | - | A0A0A8L3X5_9SACH | -
r_0280_REVNo2: cis-aconitate(3-) to isocitrate (reversible) (No2) | 1.382e-10 prot_A0A0A8L3X5 [cytoplasm] + pmet_r_0280_REV [mitochondrion] -> cis-aconitate [mitochondrion] + H2O [mitochondrion] | several | - | A0A0A8L3X5_9SACH | -
r_0280No2: cis-aconitate(3-) to isocitrate (No2) | pmet_r_0280 [mitochondrion] + 1.382e-10 prot_A0A0A8L3X5 [cytoplasm] -> isocitrate [mitochondrion] | several | - | A0A0A8L3X5_9SACH | -
r_0302No2: citrate to cis-aconitate(3-) (No2) | 1.382e-10 prot_A0A0A8L3X5 [cytoplasm] + pmet_r_0302 [mitochondrion] -> cis-aconitate [mitochondrion] + H2O [mitochondrion] | several | - | A0A0A8L3X5_9SACH | -
r_0818No1: ornithine transacetylase (No1) | L-glutamate [mitochondrion] + N(2)-acetyl-L-ornithine [mitochondrion] + 1.1273e-06 prot_A0A0A8LDW0 [cytoplasm] -> N-acetyl-L-glutamate [mitochondrion] + ornithine [mitochondrion] | several | - | A0A0A8LDW0_9SACH | -
r_0761_REVNo2: N-acteylglutamate synthase (reversible) (No2) | 1.1273e-06 prot_A0A0A8LDW0 [cytoplasm] + pmet_r_0761_REV [mitochondrion] -> acetyl-CoA [mitochondrion] + L-glutamate [mitochondrion] | several | - | A0A0A8LDW0_9SACH | -
r_0761No2: N-acteylglutamate synthase (No2) | pmet_r_0761 [mitochondrion] + 1.1273e-06 prot_A0A0A8LDW0 [cytoplasm] -> CoA [mitochondrion] + H+ [mitochondrion] + N-acetyl-L-glutamate [mitochondrion] | several | - | A0A0A8LDW0_9SACH | -
arm_r_0016: 2-aceto-2-hydroxybutanoate synthase (arm) | 2-oxobutanoate + H+ + pyruvate -> pmet_r_0016 | mitochondrion | - | (A0A0A8LCQ0_9SACH and A0A0A8LA23_9SACH) or A0A0A8LA23_9SACH | -
r_0016No1: 2-aceto-2-hydroxybutanoate synthase (No1) | pmet_r_0016 [mitochondrion] + 1.7253e-05 prot_A0A0A8LA23 [cytoplasm] + 1.7253e-05 prot_A0A0A8LCQ0 [cytoplasm] -> (S)-2-acetyl-2-hydroxybutanoate [mitochondrion] + CO2 [mitochondrion] | several | - | A0A0A8LCQ0_9SACH and A0A0A8LA23_9SACH | -
r_0669No1: ketol-acid reductoisomerase (2-aceto-2-hydroxybutanoate) (No1) | (S)-2-acetyl-2-hydroxybutanoate [mitochondrion] + H+ [mitochondrion] + NADPH [mitochondrion] + 0.00039683 prot_A0A0A8L6H1 [cytoplasm] -> (2R,3R)-2,3-dihydroxy-3-methylpentanoate [mitochondrion] + NADP(+) [mitochondrion] | several | - | A0A0A8L6H1_9SACH | -
r_0353: dihydroxy-acid dehydratase (2,3-dihydroxy-3-methylpentanoate) | (2R,3R)-2,3-dihydroxy-3-methylpentanoate -> (S)-3-methyl-2-oxopentanoate + H2O | mitochondrion | 4.2.1.9 | A0A0A8LBT7_9SACH | -
r_0016No2: 2-aceto-2-hydroxybutanoate synthase (No2) | pmet_r_0016 [mitochondrion] + 1.7253e-05 prot_A0A0A8LA23 [cytoplasm] -> (S)-2-acetyl-2-hydroxybutanoate [mitochondrion] + CO2 [mitochondrion] | several | - | A0A0A8LA23_9SACH | -
arm_r_0097: acetolactate synthase (arm) | H+ + 2 pyruvate -> pmet_r_0097 | mitochondrion | - | (A0A0A8LCQ0_9SACH and A0A0A8LA23_9SACH) or A0A0A8LA23_9SACH | -
r_0097No1: acetolactate synthase (No1) | 3.4507e-05 prot_A0A0A8LA23 [cytoplasm] + 3.4507e-05 prot_A0A0A8LCQ0 [cytoplasm] + pmet_r_0097 [mitochondrion] -> 2-acetyllactic acid [mitochondrion] + CO2 [mitochondrion] | several | - | A0A0A8LCQ0_9SACH and A0A0A8LA23_9SACH | -
r_0096No1: acetohydroxy acid isomeroreductase (No1) | 2-acetyllactic acid [mitochondrion] + H+ [mitochondrion] + NADPH [mitochondrion] + 0.00039683 prot_A0A0A8L6H1 [cytoplasm] -> (R)-2,3-dihydroxy-3-methylbutanoate [mitochondrion] + NADP(+) [mitochondrion] | several | - | A0A0A8L6H1_9SACH | -
r_0352: dihydroxy-acid dehydratase (2,3-dihydroxy-3-methylbutanoate) | (R)-2,3-dihydroxy-3-methylbutanoate -> 3-methyl-2-oxobutanoate + H2O | mitochondrion | 4.2.1.9 | A0A0A8LBT7_9SACH | -
r_0097No2: acetolactate synthase (No2) | 3.4507e-05 prot_A0A0A8LA23 [cytoplasm] + pmet_r_0097 [mitochondrion] -> 2-acetyllactic acid [mitochondrion] + CO2 [mitochondrion] | several | - | A0A0A8LA23_9SACH | -
arm_r_0661: isocitrate dehydrogenase (NADP+), peroxisomal (arm) | isocitrate + NADP(+) -> pmet_r_0661 | peroxisome | - | A0A0A8L1Q0_9SACH or A0A0A8LCA9_9SACH | -
r_0661No1: isocitrate dehydrogenase (NADP+), peroxisomal (No1) | 4.7646e-06 prot_A0A0A8L1Q0 [cytoplasm] + pmet_r_0661 [peroxisome] -> 2-oxoglutarate [peroxisome] + CO2 [peroxisome] + NADPH [peroxisome] | several | - | A0A0A8L1Q0_9SACH | -
r_0218: aspartate transaminase | 2-oxoglutarate + L-aspartate -> L-glutamate + oxaloacetate | peroxisome | 2.6.1.1 | A0A0A8LBA8_9SACH | -
r_1065: tyrosine transaminase | 3-(4-hydroxyphenyl)pyruvate + L-glutamate -> 2-oxoglutarate + L-tyrosine | peroxisome | 2.6.1.1 | A0A0A8LBA8_9SACH | -
r_0683: L-erythro-4-hydroxyglutamate:2-oxoglutarate aminotransferase | 2-oxoglutarate + erythro-4-hydroxy-L-glutamic acid -> 4-hydroxy-2-oxoglutarate + L-glutamate | peroxisome | 2.6.1.1 | A0A0A8LBA8_9SACH | -
r_0218_REV: aspartate transaminase (reversible) | L-glutamate + oxaloacetate -> 2-oxoglutarate + L-aspartate | peroxisome | 2.6.1.1 | A0A0A8LBA8_9SACH | -
r_0301: citrate synthase, peroxisomal | acetyl-CoA + H2O + oxaloacetate -> citrate + CoA + H+ | peroxisome | 2.3.3.16 | A0A0A8L982_9SACH | -
r_0661No2: isocitrate dehydrogenase (NADP+), peroxisomal (No2) | 4.7646e-06 prot_A0A0A8LCA9 [cytoplasm] + pmet_r_0661 [peroxisome] -> 2-oxoglutarate [peroxisome] + CO2 [peroxisome] + NADPH [peroxisome] | several | - | A0A0A8LCA9_9SACH | -
r_0687No1: L-hydroxyproline reductase (NADP) (No1) | 1-pyrroline-3-hydroxy-5-carboxylic acid + 2 H+ + NADPH + 4.0026e-07 prot_A0A0A8L4I0 -> L-proline + NADP(+) | cytoplasm | - | A0A0A8L4I0_9SACH | -
r_0693No1: L-threonine deaminase (No1) | L-threonine [mitochondrion] + 9.6787e-07 prot_A0A0A8LA40 [cytoplasm] -> 2-oxobutanoate [mitochondrion] + ammonium [mitochondrion] | several | - | A0A0A8LA40_9SACH | -
r_0957No1: pyrroline-5-carboxylate reductase (No1) | 1-pyrroline-5-carboxylate + 2 H+ + NADPH + 4.0026e-07 prot_A0A0A8L4I0 -> L-proline + NADP(+) | cytoplasm | - | A0A0A8L4I0_9SACH | -
arm_r_0303: citrate to cis-aconitate(3-), cytoplasmic (arm) | citrate -> pmet_r_0303 | cytoplasm | - | A0A0A8L506_9SACH or A0A0A8L3X5_9SACH | -
r_0303No1: citrate to cis-aconitate(3-), cytoplasmic (No1) | 1.382e-10 prot_A0A0A8L506 + pmet_r_0303 -> cis-aconitate + H2O | cytoplasm | - | A0A0A8L506_9SACH | -
arm_r_2305: cis-aconitate(3-) to isocitrate (arm) | cis-aconitate + H2O -> pmet_r_2305 | cytoplasm | - | A0A0A8L506_9SACH or A0A0A8L3X5_9SACH | -
r_2305No1: cis-aconitate(3-) to isocitrate (No1) | 1.382e-10 prot_A0A0A8L506 + pmet_r_2305 -> isocitrate | cytoplasm | - | A0A0A8L506_9SACH | -
arm_r_2305_REV: cis-aconitate(3-) to isocitrate (reversible) (arm) | isocitrate -> pmet_r_2305_REV | cytoplasm | - | A0A0A8L506_9SACH or A0A0A8L3X5_9SACH | -
r_2305_REVNo1: cis-aconitate(3-) to isocitrate (reversible) (No1) | 1.382e-10 prot_A0A0A8L506 + pmet_r_2305_REV -> cis-aconitate + H2O | cytoplasm | - | A0A0A8L506_9SACH | -
arm_r_0303_REV: citrate to cis-aconitate(3-), cytoplasmic (reversible) (arm) | cis-aconitate + H2O -> pmet_r_0303_REV | cytoplasm | - | A0A0A8L506_9SACH or A0A0A8L3X5_9SACH | -
r_0303_REVNo1: citrate to cis-aconitate(3-), cytoplasmic (reversible) (No1) | 1.382e-10 prot_A0A0A8L506 + pmet_r_0303_REV -> citrate | cytoplasm | - | A0A0A8L506_9SACH | -
r_0303_REVNo2: citrate to cis-aconitate(3-), cytoplasmic (reversible) (No2) | 1.382e-10 prot_A0A0A8L3X5 + pmet_r_0303_REV -> citrate | cytoplasm | - | A0A0A8L3X5_9SACH | -
r_2305_REVNo2: cis-aconitate(3-) to isocitrate (reversible) (No2) | 1.382e-10 prot_A0A0A8L3X5 + pmet_r_2305_REV -> cis-aconitate + H2O | cytoplasm | - | A0A0A8L3X5_9SACH | -
r_2305No2: cis-aconitate(3-) to isocitrate (No2) | 1.382e-10 prot_A0A0A8L3X5 + pmet_r_2305 -> isocitrate | cytoplasm | - | A0A0A8L3X5_9SACH | -
r_0303No2: citrate to cis-aconitate(3-), cytoplasmic (No2) | 1.382e-10 prot_A0A0A8L3X5 + pmet_r_0303 -> cis-aconitate + H2O | cytoplasm | - | A0A0A8L3X5_9SACH | -
arm_r_0503: glycine hydroxymethyltransferase (arm) | L-serine + THF -> pmet_r_0503 | mitochondrion | - | A0A0A8LAT4_9SACH or A0A0A8LC16_9SACH | -
r_0503No1: glycine hydroxymethyltransferase (No1) | 1.8519e-05 prot_A0A0A8LAT4 [cytoplasm] + pmet_r_0503 [mitochondrion] -> 5,10-methylenetetrahydrofolate [mitochondrion] + H2O [mitochondrion] + L-glycine [mitochondrion] | several | - | A0A0A8LAT4_9SACH | -
arm_r_0503_REV: glycine hydroxymethyltransferase (reversible) (arm) | 5,10-methylenetetrahydrofolate + H2O + L-glycine -> pmet_r_0503_REV | mitochondrion | - | A0A0A8LAT4_9SACH or A0A0A8LC16_9SACH | -
r_0503_REVNo1: glycine hydroxymethyltransferase (reversible) (No1) | 1.7581e-05 prot_A0A0A8LAT4 [cytoplasm] + pmet_r_0503_REV [mitochondrion] -> L-serine [mitochondrion] + THF [mitochondrion] | several | - | A0A0A8LAT4_9SACH | -
r_0503_REVNo2: glycine hydroxymethyltransferase (reversible) (No2) | 1.7581e-05 prot_A0A0A8LC16 [cytoplasm] + pmet_r_0503_REV [mitochondrion] -> L-serine [mitochondrion] + THF [mitochondrion] | several | - | A0A0A8LC16_9SACH | -
r_0503No2: glycine hydroxymethyltransferase (No2) | 1.8519e-05 prot_A0A0A8LC16 [cytoplasm] + pmet_r_0503 [mitochondrion] -> 5,10-methylenetetrahydrofolate [mitochondrion] + H2O [mitochondrion] + L-glycine [mitochondrion] | several | - | A0A0A8LC16_9SACH | -